De Novo Triacylglycerol Biosynthesis TG(i-21:0/8:0/a-13:0) (SMP0041069, PW041973)

Organism: Homo sapiens
Category: Metabolic

Summary:
A triglyceride (TG, triacylglycerol, TAG, or triacylglyceride) is an ester derived from glycerol and three fatty acids. Triglycerides are the main constituents of body fat in humans and other animals, as well as vegetable fat. They are also present in the blood to enable the bidirectional transference of adipose fat and blood glucose from the liver, and are a major component of human skin oils. (Wikipedia) De novo biosynthesis of triglycerides is also known as the phosphatidic acid pathway, and it is mainly associated with the liver and adipose tissue. All membrane-localized enzymes are coloured dark green in the image. First, dihydroxyacetone phosphate (or glycerone phosphate) from glycolysis is used by the cytosolic enzyme glycerol-3-phosphate dehydrogenase [NAD(+)] to synthesize sn-glycerol 3-phosphate. Second, the mitochondrial outer membrane enzyme glycerol-3-phosphate acyltransferase esterifies an acyl-group to the sn-1 position of sn-glycerol 3-phosphate to form 1-acyl-sn-glycerol 3-phosphate (lysophosphatidic acid or LPA). The next three steps are localized to the endoplasmic reticulum membrane. The enzyme 1-acyl-sn-glycerol-3-phosphate acyltransferase converts LPA into phosphatidic acid (1,2-diacyl-sn-glycerol 3-phosphate) by esterifying an acyl-group to the sn-2 position of the glycerol backbone. Next, magnesium-dependent phosphatidate phosphatase catalyzes the conversion of phosphatidic acid into diacylglycerol. Last, the enzyme diacylglycerol O-acyltransferase synthesizes triacylglycerol from diacylglycerol and a fatty acyl-CoA.

Reactions and transport:
1. NADH + Dihydroxyacetone phosphate + Hydrogen Ion => NAD + Glycerol 3-phosphate; catalysed by Glycerol-3-phosphate dehydrogenase [NAD(+)], cytoplasmic (GPD1)
2. Isoheneicosanoyl-CoA + Glycerol 3-phosphate => Coenzyme A + LPA(i-21:0/0:0); catalysed by Glycerol-3-phosphate acyltransferase 1, mitochondrial (GPAM)
3. LPA(i-21:0/0:0) + Octanoyl-CoA => Coenzyme A + PA(i-21:0/8:0); catalysed by 1-acyl-sn-glycerol-3-phosphate acyltransferase alpha (AGPAT1)
4. Water + PA(i-21:0/8:0) => DG(i-21:0/8:0/0:0) + Phosphate; catalysed by Phosphatidate phosphatase LPIN1 (LPIN1)
5. Anteisotridecanoyl-CoA + DG(i-21:0/8:0/0:0) => Coenzyme A + TG(i-21:0/8:0/a-13:0); catalysed by Diacylglycerol O-acyltransferase 1 (DGAT1)

Linked pathways:
Glycolysis via Dihydroxyacetone phosphate

Proteins:
Glycerol-3-phosphate acyltransferase 1, mitochondrial (GPAM, Q9HCL2); Glycerol-3-phosphate dehydrogenase [NAD(+)], cytoplasmic (GPD1, P21695); 1-acyl-sn-glycerol-3-phosphate acyltransferase alpha (AGPAT1, Q99943); Diacylglycerol O-acyltransferase 1 (DGAT1, O75907); Phosphatidate phosphatase LPIN1 (LPIN1, Q14693)

Metabolites:
Anteisotridecanoyl-CoA; Coenzyme A; DG(i-21:0/8:0/0:0); Dihydroxyacetone phosphate; Glycerol 3-phosphate; Hydrogen Ion; Isoheneicosanoyl-CoA; LPA(i-21:0/0:0); NAD; NADH; Octanoyl-CoA; PA(i-21:0/8:0); Phosphate; TG(i-21:0/8:0/a-13:0); Water

References:
PMID 18238778, PMID 21873652, PMID 16214399, PMID 8944226, PMID 24549054, PMID 7772607, PMID 14702039, PMID 17974005